Glycerolipid metabolism in Pseudomonas aeruginosa UCBPP-PA14
Subsystem of Pseudomonas aeruginosa UCBPP-PA14 ABTGC (ccomee/python-file), a genome-scale metabolic model of Pseudomonas aeruginosa UCBPP-PA14. It holds 13 reactions and 9 genes.

1. Glycerol kinase, EC 2.7.1.30
   ATP + Glycerol → ADP + Glycerol-3-phosphate  (cytosol)
   Genes: glpK [PA14_17960] or glpK [PA14_18010] or PA14_45190

2. glycerol-3-phosphate acyltransferase (C16:1), EC 2.3.1.15
   Glycerol-3-phosphate + Hexadecenoyl-ACP → ACP + 1-hexadec-9-enoyl-sn-glycerol 3-phosphate  (cytosol)
   Genes: PA14_07580 and plsX [PA14_25640]
   Note: *JAB 12/12/13 - req. for cpd15532[c] synthesis, direct translation from Burk for lipid pathway GPRs, needs curation based on literature, originally ((BCAL2770 - 3e-22, PlsY and BCAL2879 - 3e-71, PlsX) or (BCAL0991 - 3e-71, PlsX and BCAL2770 - 3e-22, PlsY))

3. 1-hexadec-7-enoyl-sn-glycerol 3-phosphate O-acyltransferase (n-C16:1), EC 2.3.1.51
   Hexadecenoyl-ACP + 1-hexadec-9-enoyl-sn-glycerol 3-phosphate → ACP + 1,2-dihexadec-9-enoyl-sn-glycerol 3-phosphate  (cytosol)
   Genes: PA14_00060 or PA14_56570 or PA14_31750
   Note: *JAB 12/12/13 - req. for cpd15532[c] synthesis, direct translation from Burk for lipid pathway GPRs, needs curation based on literature, originally ((BCAL0901 - 1e-56) or (BCAL3137 - 9e-30) or (BCAL1384 - 3e-38))

4. CDP-diacylglycerol synthetase (n-C16:1), EC 2.7.7.41
   CTP + 1,2-dihexadec-9-enoyl-sn-glycerol 3-phosphate → PPi + CDP-1,2-dihexadec-9-enoylglycerol + H+  (cytosol)
   Genes: cdsA [PA14_17120] or cdsA [PA14_31760]
   Note: *JAB 12/12/13 - req. for cpd15532[c] synthesis, direct translation from Burk for lipid pathway GPRs, needs curation based on literature, originally ((BCAL2086 - 3e-24, annotated as cdsA) or (BCAL1383 - 8e-79))

5. glycerol-3-phosphate acyltransferase (C18:1), EC 2.3.1.15
   Glycerol-3-phosphate + Octadecenoyl-ACP → ACP + 1-octadec-11-enoyl-sn-glycerol 3-phosphate  (cytosol)
   Genes: PA14_07580 and plsX [PA14_25640]
   Note: *JAB 12/13/13 - req. for cpd15534[c] synthesis, direct translation from Burk for lipid pathway GPRs, needs curation based on literature, originally ((BCAL2770 - 3e-22, PlsY and BCAL2879 - 3e-71, PlsX) or (BCAL0991 - 3e-71, PlsX and BCAL2770 - 3e-22, PlsY))

6. 1-octadec-7-enoyl-sn-glycerol 3-phosphate O-acyltransferase (n-C18:1), EC 2.3.1.51
   Octadecenoyl-ACP + 1-octadec-11-enoyl-sn-glycerol 3-phosphate → ACP + 1,2-dioctadec-11-enoyl-sn-glycerol 3-phosphate  (cytosol)
   Genes: PA14_00060 or PA14_56570 or PA14_31750
   Note: *JAB 12/13/13 - req. for cpd15534[c] synthesis, direct translation from Burk for lipid pathway GPRs, needs curation based on literature, originally ((BCAL0901 - 1e-56) or (BCAL3137 - 9e-30) or (BCAL1384 - 3e-38))

7. CDP-diacylglycerol synthetase (n-C18:1), EC 2.7.7.41
   CTP + 1,2-dioctadec-11-enoyl-sn-glycerol 3-phosphate → PPi + CDP-1,2-dioctadec-11-enoylglycerol + H+  (cytosol)
   Genes: cdsA [PA14_17120] or cdsA [PA14_31760]
   Note: *JAB 12/13/13 - req. for cpd15534[c] synthesis, direct translation from Burk for lipid pathway GPRs, needs curation based on literature, originally ((BCAL2086 - 3e-24, annotated as cdsA) or (BCAL1383 - 8e-79))

8. glycerol-3-phosphate acyltransferase (C16:0), EC 2.3.1.15
   Glycerol-3-phosphate + Palmitoyl-ACP → ACP + 1-hexadecanoyl-sn-glycerol 3-phosphate  (cytosol)
   Genes: plsB [PA14_16860] or PA14_07580
   Note: *JAB 12/19/13 - fatty acid and lipid pathways from Burk mods, GPRs double checked by JAB

9. 1-hexadecanoyl-sn-glycerol 3-phosphate O-acyltransferase (n-C16:0), EC 2.3.1.51
   Palmitoyl-ACP + 1-hexadecanoyl-sn-glycerol 3-phosphate → ACP + 1,2-dihexadecanoyl-sn-glycerol 3-phosphate  (cytosol)
   Genes: PA14_00060 or PA14_56570 or PA14_31750
   Note: *JAB 12/19/13 - fatty acid and lipid pathways from Burk mods, GPRs double checked by JAB

10. CDP-diacylglycerol synthetase (n-C16:0), EC 2.7.7.41
   CTP + 1,2-dihexadecanoyl-sn-glycerol 3-phosphate → PPi + CDP-1,2-dihexadecanoylglycerol + H+  (cytosol)
   Genes: cdsA [PA14_17120]
   Note: *ASB 02/18/15 - PA2536 was removed from the GPR. PA2536 is a probable gene but may not be functional. PA3651 is essential in vitro. For these reasons, we removed PA2536 from the GPR // JAB 12/12/13 - req. for cpd15531[c] synthesis, direct translation from Burk for lipid pathway GPRs, needs curation based on literature, originally ((BCAL2086 - 3e-24, but annotated as cdsA) or (BCAL1383 - 8e-79))

11. stearoyl-glycerol-3-phosphate O-acyltransferase, EC 2.3.1.15
   Glycerol-3-phosphate + strcoa → CoA + 1-octadecanoyl-sn-glycerol 3-phosphate  (cytosol)
   Genes: plsB [PA14_16860] or PA14_07580
   Note: *JAB 12/19/13 - fatty acid and lipid pathways from Burk mods, GPRs double checked by JAB

12. 1-octadecanoyl-sn-glycerol 3-phosphate O-acyltransferase (n-C18:0), EC 2.3.1.51
   Octadecanoyl-ACP + 1-octadecanoyl-sn-glycerol 3-phosphate → ACP + 1,2-dioctadecanoyl-sn-glycerol 3-phosphate  (cytosol)
   Genes: PA14_00060 or PA14_56570 or PA14_31750
   Note: *JAB 12/19/13 - fatty acid and lipid pathways from Burk mods, GPRs double checked by JAB

13. CDP-diacylglycerol synthetase (n-C18:0), EC 2.7.7.41
   CTP + 1,2-dioctadecanoyl-sn-glycerol 3-phosphate → PPi + CDP-1,2-dioctadecanoylglycerol + H+  (cytosol)
   Genes: cdsA [PA14_17120] or cdsA [PA14_31760]
   Note: *JAB 12/19/13 - fatty acid and lipid pathways from Burk mods, GPRs double checked by JAB